One subsystem of Path2Models BMID000000142303, a genome-scale metabolic model of Bifidobacterium animalis subsp. lactis Bi-07: 1 reaction and 1 gene.
The model assigns no subsystems; reactions are grouped by the KEGG pathway of their KEGG reaction, so a group may be only a fragment of its pathway. Arrows are two-way because the pipeline did not curate directions.

reaction | equation | compartment | EC | gene rule | PMID
(1S,2R)-1-C-(indol-3-yl)glycerol 3-phosphate D-glyceraldehyde-3-phosphate-lyase | indole + D-glyceraldehyde 3-phosphate ⇌ (1S,2R)-1-C-(indol-3-yl)glycerol 3-phosphate(2-) | intracellular | 4.1.2.8, 4.2.1.20 | W91_0813 | -

Subsystem: Benzoxazinoid biosynthesis